A KEGG organism pathway
Organism: Erwinia sp. Ejp617 (Prokaryotes > Bacteria > Enterobacteria > Erwinia)
Genes are placed on KEGG's reference pathway by orthology. The organism may not use every step.

Reaction sequence 1
1) Acetyl-CoA + Oxaloacetate <=> Citrate. Citrate + CoA <=> Acetyl-CoA + H2O + Oxaloacetate (R00351, EC 2.3.3.1). Catalysed by citrate synthase: gltA (EJP617_22860).
2) Citrate <=> Isocitrate. Citrate <=> cis-Aconitate + H2O (R01325, EC 4.2.1.3). Catalysed by aconitate hydratase: acnA (EJP617_30090); aconitate hydratase 2 / 2-methylisocitrate dehydratase: acnB (EJP617_02760). Then: Isocitrate <=> cis-Aconitate + H2O (R01900, EC 4.2.1.3). Catalysed by aconitate hydratase: acnA; aconitate hydratase 2 / 2-methylisocitrate dehydratase: acnB. Alternatively: Citrate <=> Isocitrate (R01324, EC 4.2.1.3). Catalysed by aconitate hydratase: acnA; aconitate hydratase 2 / 2-methylisocitrate dehydratase: acnB.
3) Isocitrate => 2-Oxoglutarate. Isocitrate + NADP+ <=> Oxalosuccinate + NADPH + H+ (R01899, EC 1.1.1.42). Catalysed by isocitrate dehydrogenase: icdA (EJP617_26360). Then: Oxalosuccinate <=> 2-Oxoglutarate + CO2 (R00268, EC 1.1.1.42). Catalysed by isocitrate dehydrogenase: icdA. Alternatively: Isocitrate + NADP+ <=> 2-Oxoglutarate + CO2 + NADPH + H+ (R00267, EC 1.1.1.42). Catalysed by isocitrate dehydrogenase: icdA.
4) 2-Oxoglutarate + Enzyme N6-(lipoyl)lysine => [Dihydrolipoyllysine-residue succinyltransferase] S-succinyldihydrolipoyllysine. 2-Oxoglutarate + Thiamin diphosphate <=> 3-Carboxy-1-hydroxypropyl-ThPP + CO2 (R00621, EC 1.2.4.2). Catalysed by 2-oxoglutarate dehydrogenase E1 component: sucA (EJP617_22910). Then: 3-Carboxy-1-hydroxypropyl-ThPP + Enzyme N6-(lipoyl)lysine <=> [Dihydrolipoyllysine-residue succinyltransferase] S-succinyldihydrolipoyllysine + Thiamin diphosphate (R03316, EC 1.2.4.2). Catalysed by 2-oxoglutarate dehydrogenase E1 component: sucA. Alternatively: 2-Oxoglutarate + Enzyme N6-(lipoyl)lysine <=> [Dihydrolipoyllysine-residue succinyltransferase] S-succinyldihydrolipoyllysine + CO2 (R01700, EC 1.2.4.2). Catalysed by 2-oxoglutarate dehydrogenase E1 component: sucA.
5) [Dihydrolipoyllysine-residue succinyltransferase] S-succinyldihydrolipoyllysine <=> Succinyl-CoA + Enzyme N6-(dihydrolipoyl)lysine. Succinyl-CoA + Enzyme N6-(dihydrolipoyl)lysine <=> CoA + [Dihydrolipoyllysine-residue succinyltransferase] S-succinyldihydrolipoyllysine (R02570, EC 2.3.1.61). Catalysed by 2-oxoglutarate dehydrogenase E2 component (dihydrolipoamide succinyltransferase): sucB (EJP617_22920).
6) Enzyme N6-(dihydrolipoyl)lysine <=> Enzyme N6-(lipoyl)lysine. Enzyme N6-(dihydrolipoyl)lysine + NAD+ <=> Enzyme N6-(lipoyl)lysine + NADH + H+ (R07618, EC 1.8.1.4). Catalysed by dihydrolipoyl dehydrogenase: lpdA (EJP617_03050).
7) Succinyl-CoA <=> Succinate. ATP + Succinate + CoA <=> ADP + Orthophosphate + Succinyl-CoA (R00405, EC 6.2.1.5). Catalysed by succinyl-CoA synthetase alpha subunit: sucD (EJP617_22940); succinyl-CoA synthetase beta subunit: sucC (EJP617_22930).
8) Succinate <=> Fumarate. Quinone + Succinate <=> Hydroquinone + Fumarate (R02164, EC 1.3.5.1). Catalysed by succinate dehydrogenase flavoprotein subunit: sdhA (EJP617_22890); succinate dehydrogenase iron-sulfur subunit: sdhB (EJP617_22900); succinate dehydrogenase cytochrome b subunit: sdhC (EJP617_22870); succinate dehydrogenase membrane anchor subunit: sdhD (EJP617_22880).
9) Fumarate <=> (S)-Malate. (S)-Malate <=> Fumarate + H2O (R01082, EC 4.2.1.2). Catalysed by fumarate hydratase, class I: fumA (EJP617_27080); fumarate hydratase, class II: fumC (EJP617_28690).
10) (S)-Malate => Oxaloacetate. (S)-Malate + NAD+ <=> Oxaloacetate + NADH + H+ (R00342, EC 1.1.1.37). Catalysed by malate dehydrogenase: mdh (EJP617_14710). Alternatively: (S)-Malate + Quinone <=> Oxaloacetate + Hydroquinone (R00361, EC 1.1.5.4). Catalysed by malate dehydrogenase (quinone): mqo (EJP617_12870), mqo (EJP617_29160).

Reaction sequence 2
1) Pyruvate + Thiamin diphosphate => 2-(alpha-Hydroxyethyl)thiamine diphosphate. Pyruvate + Thiamin diphosphate <=> 2-(alpha-Hydroxyethyl)thiamine diphosphate + CO2 (R00014, EC 1.2.4.1). Catalysed by pyruvate dehydrogenase E1 component: aceE (EJP617_03070).
2) 2-(alpha-Hydroxyethyl)thiamine diphosphate + Enzyme N6-(lipoyl)lysine <=> [Dihydrolipoyllysine-residue acetyltransferase] S-acetyldihydrolipoyllysine + Thiamin diphosphate (R03270, EC 1.2.4.1). Catalysed by pyruvate dehydrogenase E1 component: aceE.
3) [Dihydrolipoyllysine-residue acetyltransferase] S-acetyldihydrolipoyllysine <=> Acetyl-CoA + Enzyme N6-(dihydrolipoyl)lysine. Acetyl-CoA + Enzyme N6-(dihydrolipoyl)lysine <=> CoA + [Dihydrolipoyllysine-residue acetyltransferase] S-acetyldihydrolipoyllysine (R02569, EC 2.3.1.12). Catalysed by pyruvate dehydrogenase E2 component (dihydrolipoyllysine-residue acetyltransferase): aceF (EJP617_03060).
Alternative to steps 1-3: Pyruvate => Acetyl-CoA. Pyruvate + CoA + NAD+ <=> Acetyl-CoA + CO2 + NADH + H+ (R00209, EC 1.2.1.104). Catalysed by pyruvate dehydrogenase E1 component: aceE; dihydrolipoyl dehydrogenase: lpdA; pyruvate dehydrogenase E2 component (dihydrolipoyllysine-residue acetyltransferase): aceF.
4) Enzyme N6-(dihydrolipoyl)lysine <=> Enzyme N6-(lipoyl)lysine. Reaction R07618 (lpdA), as in step 6 of reaction sequence 1.

Further reactions
Oxaloacetate => Phosphoenolpyruvate. ATP + Oxaloacetate <=> ADP + Phosphoenolpyruvate + CO2 (R00341, EC 4.1.1.49). Catalysed by phosphoenolpyruvate carboxykinase (ATP): pckA (EJP617_09220).

Compounds on the reference map, across all species
Pyruvate; Acetyl-CoA; 2-Oxoglutarate; Oxaloacetate; Succinate; Thiamin diphosphate; Phosphoenolpyruvate; Succinyl-CoA; Fumarate; (S)-Malate; Citrate; Isocitrate; cis-Aconitate; 2-(alpha-Hydroxyethyl)thiamine diphosphate; Oxalosuccinate; 3-Carboxy-1-hydroxypropyl-ThPP; Enzyme N6-(lipoyl)lysine; Enzyme N6-(dihydrolipoyl)lysine; [Dihydrolipoyllysine-residue succinyltransferase] S-succinyldihydrolipoyllysine; [Dihydrolipoyllysine-residue acetyltransferase] S-acetyldihydrolipoyllysine

Name of this pathway: Citrate cycle (TCA cycle) - Erwinia sp. Ejp617
KEGG pathway erj00020
Class: Metabolism > Carbohydrate metabolism

The citrate cycle (TCA cycle, Krebs cycle) is an important aerobic pathway for the final steps of the oxidation of carbohydrates and fatty acids. The cycle starts with acetyl-CoA, the activated form of acetate, derived from glycolysis and pyruvate oxidation for carbohydrates and from beta oxidation of fatty acids. The two-carbon acetyl group in acetyl-CoA is transferred to the four-carbon compound of oxaloacetate to form the six-carbon compound of citrate. In a series of reactions two carbons in citrate are oxidized to CO2 and the reaction pathway supplies NADH for use in the oxidative phosphorylation and other metabolic processes. The pathway also supplies important precursor metabolites including 2-oxoglutarate. At the end of the cycle the remaining four-carbon part is transformed back to oxaloacetate. According to the genome sequence data, many organisms seem to lack genes for the full cycle, but contain genes for specific segments.

Modules complete in this genome
Citrate cycle, first carbon oxidation, oxaloacetate => 2-oxoglutarate (M00010)
Citrate cycle, second carbon oxidation, 2-oxoglutarate => oxaloacetate (M00011)
Gluconeogenesis, oxaloacetate => fructose-6P (M00003)
Citrate cycle (TCA cycle, Krebs cycle) (M00009)
Pyruvate oxidation, pyruvate => acetyl-CoA (M00307)

Related pathways
Glycolysis / Gluconeogenesis; Ascorbate and aldarate metabolism; Fatty acid biosynthesis; Fatty acid degradation; Oxidative phosphorylation; Arginine biosynthesis; Alanine, aspartate and glutamate metabolism; Valine, leucine and isoleucine degradation; Tyrosine metabolism; D-Amino acid metabolism; Glyoxylate and dicarboxylate metabolism
